One subsystem of bin_010 (David-Lee86/min-com-choc), a genome-scale metabolic model of an organism or community that the file does not name: 4 reactions and 4 genes.

- H+ + H2O + (S)-1-pyrroline-5-carboxylate <-> L-glutamate-5-semialdehyde in the cytosol. L-glutamate 5-semialdehyde dehydratase (spontaneous), no gene assigned.
- (S)-1-pyrroline-5-carboxylate + NAD(P)H + 2 H+ -> L-proline + NAD(P)+ in the cytosol. L-Proline:NAD+ 5-oxidoreductase, encoded by bin_010_contig14_133765_134487_-.
- L-glutamate + ATP -> γ-L-glutamyl 5-phosphate + ADP in the cytosol. ATP:L-glutamate 5-phosphotransferase, encoded by (bin_010_contig27_14344_14532_+) or (bin_010_contig27_14571_15473_+).
- γ-L-glutamyl 5-phosphate + NADPH + H+ -> L-glutamate-5-semialdehyde + phosphate + NADP+ in the cytosol. L-Glutamate-5-semialdehyde:NADP+ 5-oxidoreductase (phosphorylationg), encoded by bin_010_contig28_831_2144_+.

Subsystem: L-proline biosynthesis I